AGORA2 Streptococcus agalactiae FSL S3 014: Alanine and aspartate metabolism
Organism: Streptococcus agalactiae FSL S3 014
8 reactions and 8 genes.

- L-alanine <=> D-alanine in the cytosol. Alanine Racemase (EC 5.1.1.1), encoded by 1154797.3.1379.peg.
- 2 D-alanine + ATP => ADP + D-Alanyl-D-alanine + H+ + phosphate in the cytosol. D-alanine--D-alanine ligase (EC 6.3.2.4), no gene assigned.
- N-acetyl-L-aspartate(2-) + H2O => Acetate + L-aspartate in the cytosol. N-Acetyl-L-Aspartate Amidohydrolase (EC 3.5.1.15), encoded by SAG0039_RS115210.
- L-aspartate + ATP + L-citrulline <=> AMP + N(omega)-(L-Arginino)succinate + H+ + Diphosphate in the cytosol. argininosuccinate synthase, reversible (EC 6.3.4.5), encoded by 1154797.3.307_23.peg.
- N(omega)-(L-Arginino)succinate <=> L-arginine + Fumarate in the cytosol. Argininosuccinate Lyase (EC 4.3.2.1), encoded by 1154797.3.251_25.peg or 1154797.3.306_26.peg.
- L-aspartate + ATP + Ammonium => AMP + L-asparagine + H+ + Diphosphate in the cytosol. asparagine synthetase (EC 6.3.1.1), encoded by 1154797.3.513.peg.
- L-asparagine + H2O => L-aspartate + Ammonium in the cytosol. L-Asparagine Amidohydrolase / Cyanoamino Acid Metabolism / Nitrogen Metabolism Ec:3.5.1.1 Ec:3.5.1.38, encoded by 1154797.3.1384_15.peg.
- 2-Oxoglutarate + L-aspartate <=> L-glutamate + Oxaloacetate in the cytosol. Aspartate Transaminase (EC 2.6.1.1), encoded by 1154797.3.586.peg.

Genes: 1154797.3.1379.peg, 1154797.3.251_25.peg, 1154797.3.306_26.peg, 1154797.3.307_23.peg, 1154797.3.513.peg, 1154797.3.586.peg, SAG0039_RS115210, 1154797.3.1384_15.peg